Galactose metabolism in Gardnerella vaginalis 1500E
Subsystem of 698957.3 (emmamglass/bacterialvaginosis_interactions), a genome-scale metabolic model of Gardnerella vaginalis 1500E. It holds 4 reactions and 7 genes.
The model file names no subsystems; reactions are grouped by the subsystem or pathway that their identifiers have in BiGG, VMH, KEGG or MetaCyc, so a group may be only a fragment of its pathway.
Gene identifiers with a prefix, such as gva:HMPREF0424_1119, appear to be sequence matches in KEGG and can belong to other species.

1. 4-epimerase, EC 5.1.3.2
   UDP-glucose ⇌ UDP-galactose  (cytosol)
   Genes: gva:HMPREF0424_1119

2. UDP-D-galactopyranose furanomutase, EC 5.4.99.9
   UDP-galactose ⇌ UDP-D-galacto-1,4-furanose  (cytosol)
   Genes: gva:HMPREF0424_1179 or lacy:A4V08_23345

3. Sucrose Alpha-Glucohydrolase, EC 3.2.1.10, 3.2.1.20, 3.2.1.26
   Sucrose + H2O ⇌ D-Fructose + ALPHA-D-GLUCOSE  (cytosol)
   Genes: gva:HMPREF0424_1332 or gwc:GWCH70_0704

4. Lactose galactohydrolase, EC 3.2.1.108
   beta-Lactose + H2O ⇌ beta D-Galactose + ALPHA-D-GLUCOSE  (cytosol)
   Genes: bbf:BBB_0459 or nao:Y958_30200

Genes: gva:HMPREF0424_1119, gva:HMPREF0424_1179, lacy:A4V08_23345, gva:HMPREF0424_1332, gwc:GWCH70_0704, bbf:BBB_0459, nao:Y958_30200